A KEGG organism pathway
Organism: Curtobacterium citreum (Prokaryotes > Bacteria > Actinomycetota > Curtobacterium)
Projected from a reference pathway through KEGG orthologs, so not all of it need apply to this organism.

## Reactions
  Sulfite => Hydrogen sulfide. Hydrogen sulfide + 3 NADP+ + 3 H2O <=> Sulfite + 3 NADPH + 3 H+ (R00858, EC 1.8.1.2). Catalysed by sulfite reductase (NADPH) flavoprotein alpha-component: QPK07_13355.
  Hydrogen sulfide => L-Cysteine. O-Acetyl-L-serine + Hydrogen sulfide <=> L-Cysteine + Acetate (R00897, EC 2.5.1.47). Catalysed by cysteine synthase: cysK (QPK07_12030).

Name of this pathway: Sulfur cycle - Curtobacterium citreum
KEGG pathway ccit01320
Class: Pathway map

## Modules complete in this genome
  Cysteine biosynthesis, serine => cysteine (M00021)
